A KEGG organism pathway
Organism: Methanobacterium subterraneum (Prokaryotes > Archaea > Methanobacteriota > Methanobacterium)
Derived from the reference map by orthology, which does not show that the pathway is active here.

[Reactions]
- Nitrogen => Ammonia. 16 ATP + Nitrogen + 8 Reduced ferredoxin + 8 H+ + 16 H2O <=> 16 Orthophosphate + 16 ADP + 8 Oxidized ferredoxin + 2 Ammonia + Hydrogen (R05185, EC 1.18.6.1). Catalysed by nitrogenase molybdenum-iron protein alpha chain: BK009_10420; nitrogenase iron protein NifH: BK009_10435; nitrogenase molybdenum-iron protein beta chain: BK009_10415.

Name of this pathway: Nitrogen cycle - Methanobacterium subterraneum
KEGG pathway msub01310
Class: Pathway map

[Modules complete in this genome]
- Nitrogen fixation, nitrogen => ammonia (M00175)
